Result_A_niger_iMA871 (ankueken/SCC): D-arabinose metabolism
Organism: an organism or community that the file does not name
4 reactions and 4 genes.

1. D-Arabinose 1-dehydrogenase [NAD(P)+] (155)
   NADPH + D-Arabinono-1,4-lactone <=> NADP(+) + D-Arabinose
   Genes: g196413

2. Aldehyde reductase (156)
   NADPH + D-Arabinose <=> NADP(+) + D-Arabitol
   Genes: g46249 or g53686

3. D-arabitol dehydrogenase (158)
   NADP(+) + D-Arabitol => NADPH + D-Xylulose
   Genes: g51398

4. D-arabitol dehydrogenase (157)
   NAD(+) + D-Arabitol => NADH + D-Xylulose
   Genes: g51398